Aminosugar metabolism in Escherichia coli B171
Subsystem of AGORA2 Escherichia coli B171, a genome-scale metabolic model of Escherichia coli B171, version 2.01. It holds 16 reactions and 29 genes.

- N-acetylneuraminate → N-acetyl-D-mannosamine + Pyruvate in the cytosol. N-Acetylneuraminate lyase (EC 4.1.3.3), encoded by (ECB171_RS19220 or WP_000224705.1) or (ECB171_RS19220 or WP_000224705.1). Rhea 23299; KEGG R01811; MetaNetX MNXR95296.
- N-acetyl-D-mannosamine + ATP → N-acetyl-D-mannosamine 6-phosphate(2-) + ADP + H+ in the cytosol. N-Acetyl-D-Mannosamine Kinase (EC 2.7.1.60), encoded by ECB171_RS19205 or WP_000209026.1. Rhea 25256; KEGG R02705; MetaNetX MNXR95805.
- N-acetyl-D-mannosamine 6-phosphate(2-) ⇌ N-acetyl-D-glucosamine 6-phosphate(2-) in the cytosol. N-acetylmannosamine 6-phosphate epimerase (EC 5.1.3.9), encoded by ECB171_RS19210. MetaNetX MNXR81674.
- N-acetyl-D-glucosamine 6-phosphate(2-) ⇌ N-Acetyl-D-glucosamine 1-phosphate in the cytosol. Phosphoacetylglucosamine Mutase (EC 5.4.2.3), encoded by WP_000090613.1 or ECB171_RS19435 or WP_000816471.1. MetaNetX MNXR95250.
- N-Acetyl-D-glucosamine 1-phosphate + H+ + UTP → Diphosphate + UDP-N-acetyl-alpha-D-glucosamine(2-) in the cytosol. UDP-N-Acetylglucosamine Diphosphorylase (EC 2.7.7.23), encoded by (ECB171_RS13425 and ECB171_RS13425) or (ECB171_RS07530 or WP_000253975.1). MetaNetX MNXR105033.
- UDP-N-acetyl-alpha-D-glucosamine(2-) ⇌ UDP-N-acetyl-D-mannosamine in the cytosol. UDP-N-acetylglucosamine 2-epimerase (EC 5.1.3.14), encoded by ECB171_RS23020. MetaNetX MNXR55976.
- H2O + 2 NAD+ + UDP-N-acetyl-D-mannosamine → 3 H+ + 2 NADH + UDP-N-acetyl-D-mannosaminouronate in the cytosol. UDP-N-acetyl-D-mannosamine oxidoreductase (EC 1.1.1.336), encoded by WP_000006625.1 or ECB171_RS23015. MetaNetX MNXR55975.
- H2O + UDP-N-acetyl-alpha-D-glucosamine(2-) ⇌ N-acetyl-D-mannosamine + H+ + UDP in the cytosol. UDP-N-acetyl-D-glucosamine 2-epimerase (Hydrolysis) (EC 3.2.1.183, 5.1.3.14, 5.1.3.7), encoded by ECB171_RS23020. KEGG R00414; MetaNetX MNXR105025.
- UDP-N-acetyl-alpha-D-glucosamine(2-) ⇌ UDP-N-acetyl-D-galactosamine(2-) in the cytosol. UDP-N-Acetylglucosamine 4-Epimerase (EC 5.1.3.7), encoded by ECB171_RS22675 or ECB171_RS22675. MetaNetX MNXR55978.
- (R)-3-Hydroxytetradecanoyl-[acyl-carrier protein] + UDP-N-acetyl-alpha-D-glucosamine(2-) ⇌ acyl carrier protein + UDP-3-O-(3-hydroxytetradecanoyl)-N-acetylglucosamine in the cytosol. UDP-N-acetylglucosamine acyltransferase (EC 2.3.1.129), encoded by ECB171_RS14745 or WP_000565966.1. MetaNetX MNXR38095.
- Phosphoenolpyruvate + UDP-N-acetyl-alpha-D-glucosamine(2-) ⇌ phosphate + UDP-N-acetyl-3-O-(1-carboxyvinyl)-D-glucosamine in the cytosol. UDP-N-acetylglucosamine 1-carboxyvinyltransferase (EC 2.5.1.7), encoded by WP_000357259.1 or ECB171_RS19060. MetaNetX MNXR55980.
- N-acetyl-D-glucosamine 6-phosphate(2-) + H2O → Acetate + D-Glucosamine 6-phosphate in the cytosol. N-Acetylglucosamine-6-Phosphate Deacetylase (EC 3.5.1.25), encoded by WP_001298738.1 or ECB171_RS22775 or WP_000271153.1. Rhea 22939; KEGG R02059; MetaNetX MNXR95528.
- D-Glucosamine 6-phosphate + H2O → D-Fructose 6-phosphate + Ammonium in the cytosol. Glucosamine-6-Phosphate Deaminase (EC 3.5.99.6), encoded by WP_000766900.1 or ECB171_RS22770 or WP_001237072.1. Rhea 12175; KEGG R00765; MetaNetX MNXR99905.
- D-Fructose 6-phosphate + L-glutamine → D-Glucosamine 6-phosphate + L-glutamate in the cytosol. Glutamine-Fructose-6-Phosphate Transaminase (EC 2.6.1.16), encoded by ECB171_RS13430 or ECB171_RS08885. MetaNetX MNXR100107.
- UDP-glucosamine ⇌ UDP-galactosamine in the cytosol. UDPglucosamine 4-epimerase, encoded by ECB171_RS22675.
- ATP + D-Glucosamine → ADP + D-Glucosamine 6-phosphate + H+ in the cytosol. Hexokinase (D-Glucosamine:ATP) (EC 2.7.1.1, 2.7.1.8), encoded by WP_001208141.1 or ECB171_RS08290. Rhea 10951; KEGG R01961; MetaNetX MNXR100613.